I49 (AGStecher/OMM12-Resource): purine deoxyribonucleosides degradation II
Organism: Limosilactobacillus reuteri
13 reactions and 2 genes.

reaction | equation | compartment | EC | gene rule | PMID
rxn01137_c0: Adenosine aminohydrolase | H2O + H+ + Adenosine -> NH3 + Inosine | cytosol | 3.5.4.4 | - | -
rxn01358_c0: inosine:phosphate alpha-D-ribosyltransferase | Phosphate + Inosine <-> Ribose 1-phosphate + HYXN | cytosol | 2.4.2.1 | QQR15475_1 | -
rxn01985_c0: Deoxyinosine:orthophosphate ribosyltransferase | Phosphate + Deoxyinosine <-> deoxyribose-1-phosphate + HYXN | cytosol | 2.4.2.2, 2.4.2.4 | QQR15475_1 or QQR15476_1 | -
rxn01446_c0: Deoxyguanosine:orthophosphate ribosyltransferase | Phosphate + Deoxyguanosine <-> Guanine + deoxyribose-1-phosphate | cytosol | 2.4.2.2, 2.4.2.4 | QQR15475_1 or QQR15476_1 | -
rxn01548_c0: guanosine:phosphate alpha-D-ribosyltransferase | Phosphate + Guanosine <-> Ribose 1-phosphate + Guanine | cytosol | 2.4.2.1 | QQR15475_1 | -
rxn01138_c0: Adenosine:phosphate alpha-D-ribosyltransferase | Phosphate + Adenosine <-> Adenine + Ribose 1-phosphate | cytosol | 2.4.2.1 | QQR15475_1 | -
rxn01859_c0: Deoxyadenosine:orthophosphate ribosyltransferase | Phosphate + Deoxyadenosine <-> Adenine + deoxyribose-1-phosphate | cytosol | 2.4.2.1 | QQR15475_1 | -
rxn01799_c0: deoxyuridine:orthophosphate 2-deoxy-D-ribosyltransferase | Phosphate + Deoxyuridine <-> Uracil + deoxyribose-1-phosphate | cytosol | 2.4.2.2, 2.4.2.4 | QQR15475_1 or QQR15476_1 | -
rxn01684_c0: purine-nucleoside:phosphate ribosyltransferase | Phosphate + Nebularine <-> Ribose 1-phosphate + Purine | cytosol | 2.4.2.1 | QQR15475_1 | -
rxn01646_c0: N-Ribosylnicotinamide:orthophosphate ribosyltransferase | Phosphate + N-Ribosylnicotinamide -> H+ + Ribose 1-phosphate + Nicotinamide | cytosol | 2.4.2.1 | QQR15475_1 | -
rxn01647_c0: Nicotinate D-ribonucleoside:orthophosphate ribosyltransferase | Phosphate + Nicotinate D-ribonucleoside -> H+ + Ribose 1-phosphate + Niacin | cytosol | 2.4.2.1 | QQR15475_1 | -
rxn01649_c0: Xanthosine:orthophosphate ribosyltransferase | Phosphate + Xanthosine -> Ribose 1-phosphate + XAN | cytosol | 2.4.2.1 | QQR15475_1 | -
rxn01858_c0: Deoxyadenosine aminohydrolase | H2O + H+ + Deoxyadenosine -> NH3 + Deoxyinosine | cytosol | 3.5.4.4 | - | -